Glycerolipid metabolism in Campylobacter jejuni subsp. jejuni
Subsystem of 32022.895 (emmamglass/PATHGENN), a genome-scale metabolic model of Campylobacter jejuni subsp. jejuni. It holds 3 reactions and 5 genes.
The model file names no subsystems; reactions are grouped by the subsystem or pathway that their identifiers have in BiGG, VMH, KEGG or MetaCyc, so a group may be only a fragment of its pathway.
Identifiers like pom:MED152_04280 are KEGG genes, often of other species, which seem to stand in for this genome's matching genes.

1. Phosphatidylglycerol:Membrane-Derived-Oligosaccharide-D-Glucose Glycerophosphotransferase (rxn06850_c), EC 2.7.8.20
   Diglucosyl-diacylglycerol + Phosphatidylglycerol <-> Glycerophosphoglycoglycerolipid + 1,2-Diacyl-sn-glycerol  (cytosol)
   Genes: pom:MED152_04280 or rxy:Rxyl_0854

2. ATP:1,2-diacylglycerol 3-phosphotransferase (rxn06139_c), EC 2.7.1.107
   1,2-Diacyl-sn-glycerol + ATP <-> ADP + H+ + 1,2-diacyl-sn-glycerol 3-phosphate  (cytosol)
   Genes: apr:Apre_0330 or cji:CJSA_0234

3. UDPglucose:1,2-diacylglycerol 3-D-glucosyltransferase (rxn06219_c), EC 2.4.1.157, 2.4.1.336
   UDP-glucose + 1,2-Diacyl-sn-glycerol <-> Glcbeta1->3acyl2Gro + UDP  (cytosol)
   Genes: mpz:Marpi_0366

Genes: apr:Apre_0330, cji:CJSA_0234, pom:MED152_04280, rxy:Rxyl_0854, mpz:Marpi_0366